Cell wall biosynthesis in Streptococcus mutans A19
Subsystem of AGORA2 Streptococcus mutans A19, a genome-scale metabolic model of Streptococcus mutans A19, version 2.01. It holds 61 reactions and 35 genes.

reaction | equation | compartment | EC | gene rule | PMID
CDPEAS: R07384 | CMP + 2 H+ + Plasmenylethanolamine <-> 1-Alkenyl-2-acylglycerol + CDP-ethanolamine(1-) | cytosol | - | SMU58_RS01915 or WP_002265282.1 | -
CDPGLYCGPT: CDP-glycerol polyglycerophosphate glycerophosphotransferase | N-Acetyl-beta-D-mannosaminyl-1,4-N-acetyl-D- glucosaminyldiphosphoundecaprenol + 45 CDPglycerol <-> 45 CMP + 45 H+ + Prenol-45n teichoic acid | cytosol | - | - | -
ALAPGPL: D-alanine-polyphosphoribitol ligase | 45 D-alanine + 45 ATP + Prenol-45n teichoic acid -> 45 AMP + 45 H2O + 45 Diphosphate + Prenol-45n teichoic acid-alanine substituted | cytosol | - | SMU58_RS01430 and SMU58_RS01440 and SMU58_RS01425 and (SMU58_RS01435 or dltC) | -
TECAAE: Teichoic acid D-alanine substituted export | Peptidoglycan polymer (n-1 subunits) + Prenol-45n teichoic acid-alanine substituted <-> glycerol teichoic acid (n=45), linked, D-ala substituted + Undecaprenyl phosphate | cytosol | - | - | -
ACGAMT: UDP-N-acetylglucosamine:undecaprenylphosphate N-acetylglucosamine -1-phosphate transferase | UDP-N-acetyl-alpha-D-glucosamine(2-) + Undecaprenyl phosphate -> UMP + Undecaprenyl diphospho N-acetyl-glucosamine | cytosol | 2.7.8.33 | SMU58_RS03960 | -
TECA4S: Minor teichoic acid synthesis (n=30) | H2O + 30 UDP-N-acetyl-D-galactosamine(2-) + 30 UDPglucose <-> minor teichoic acid (acetylgalactosamine glucose phosphate, n=30) + 30 UDP + 30 UMP | cytosol | - | - | -
PAPPT2: phospho-N-acetylmuramoyl-pentapeptide-transferase (gamma-glutamate) | UDP-N-acetylmuramoyl-L-alanyl-gamma-D-glutamyl-L-lysyl-D-alanyl-D-alanine + Undecaprenyl phosphate -> Undecaprenyl-diphospho-N-acetylmuramoyl-L-alanyl-gamma-D-glutamyl-L-lysyl-D-alanyl-D-alanine + UMP | cytosol | 2.7.8.13 | WP_002265282.1 or SMU58_RS01915 | -
UAGPT2: UDP-N-acetylglucosamine-N-acetylmuramyl-(pentapeptide)pyrophosphoryl-undecaprenol N-acetylglucosamine transferase | Undecaprenyl-diphospho-N-acetylmuramoyl-L-alanyl-gamma-D-glutamyl-L-lysyl-D-alanyl-D-alanine + UDP-N-acetyl-alpha-D-glucosamine(2-) -> H+ + Undecaprenyl-diphospho-N-acetylmuramoyl-(N-acetylglucosamine)-L-alanyl-gamma-D-glutamyl-L-lysyl-D-alanyl-D-alanine + UDP | cytosol | 2.4.1.227 | SMU58_RS03335 or I6L88_RS06330 | -
GLNSP2: glutamine synthetase (uaaGgla) | ATP + Ammonium + Undecaprenyl-diphospho-N-acetylmuramoyl-(N-acetylglucosamine)-L-alanyl-gamma-D-glutamyl-L-lysyl-D-alanyl-D-alanine -> ADP + H+ + phosphate + Undecaprenyl-diphospho-N-acetylmuramoyl-(N-acetylglucosamine)-L-alanyl-D-isoglutaminyl-L-lysyl-D-alanyl-D-alanine | cytosol | 6.3.1.2 | SMU58_RS06585 | -
PAPPT3: phospho-N-acetylmuramoyl-pentapeptide-transferase (meso-2,6-diaminopimelate) | Undecaprenyl phosphate + UDP-N-acetylmuramoyl-L-alanyl-D-glutamyl-meso-2,6-diaminopimeloyl-D-alanyl-D-alanine -> Undecaprenyl-diphospho-N-acetylmuramoyl-L-alanyl-D-glutamyl-meso-2,6-diaminopimeloyl-D-alanyl-D-alanine + UMP | cytosol | 2.7.8.13 | SMU58_RS01915 or WP_002265282.1 | -
UAGPT3: UDP-N-acetylglucosamine-N-acetylmuramyl-(pentapeptide)pyrophosphoryl-undecaprenol N-acetylglucosamine transferase | UDP-N-acetyl-alpha-D-glucosamine(2-) + Undecaprenyl-diphospho-N-acetylmuramoyl-L-alanyl-D-glutamyl-meso-2,6-diaminopimeloyl-D-alanyl-D-alanine -> H+ + Undecaprenyl-diphospho-N-acetylmuramoyl-(N-acetylglucosamine)-L-ala-D-glu-meso-2,6-diaminopimeloyl-D-ala-D-ala + UDP | cytosol | 2.4.1.227 | I6L88_RS06330 or SMU58_RS03335 | -
GLNSP3: glutamine synthetase (uaagmda) | ATP + Ammonium + Undecaprenyl-diphospho-N-acetylmuramoyl-(N-acetylglucosamine)-L-ala-D-glu-meso-2,6-diaminopimeloyl-D-ala-D-ala -> ADP + H+ + phosphate + Undecaprenyl-diphospho-N-acetylmuramoyl-(N-acetylglucosamine)-L-alanyl-D-glutaminyl-meso-2,6-diaminopimeloyl-D-alanyl-D-alanine | cytosol | 6.3.1.2 | SMU58_RS06585 | -
PEPGLY: Peptidoglycan subunit synthesis | Peptidoglycan polymer (n-1 subunits) + H+ + Undecaprenyl-diphospho-N-acetylmuramoyl-(N-acetylglucosamine)-L-ala-D-glu-meso-2,6-diaminopimeloyl-D-ala-D-ala -> Peptidoglycan polymer (n subunits) + CO2 + Undecaprenyl diphosphate | cytosol | - | SMU58_RS03250 or SMU58_RS02665 or SMU58_RS06320 | -
UDCPDP: undecaprenyl-diphosphatase | H2O + Undecaprenyl diphosphate -> H+ + phosphate + Undecaprenyl phosphate | cytosol | 3.6.1.27 | SMU58_RS03950 or I6L88_RS07760 | -
TECAGE: Teichoic acid glucose substituted export | Peptidoglycan polymer (n-1 subunits) + Prenol-45n teichoic acid-glucose substituted <-> glycerol teichoic acid (n=45), linked, glucose substituted + Undecaprenyl phosphate | cytosol | - | - | -
TECAUE: Teichoic acid unsubstituted export | Peptidoglycan polymer (n-1 subunits) + Prenol-45n teichoic acid <-> glycerol teichoic acid (n=45), linked, unsubstituted + Undecaprenyl phosphate | cytosol | - | - | -
PGPGT: Polyglycerol-phosphate alpha-glucosyltransferase | Prenol-45n teichoic acid + 45 UDPglucose <-> 45 H+ + Prenol-45n teichoic acid-glucose substituted + 45 UDP | cytosol | - | - | -
ETHAAL: Ethanolamine ammonia-lyase | Ethanolamine -> Acetaldehyde + Ammonium | cytosol | 4.3.1.7 | SMU58_RS04260 or WP_002282298.1 | -
G1PACT: glucosamine-1-phosphate N-acetyltransferase | Acetyl-CoA + D-Glucosamine 1-phosphate -> N-Acetyl-D-glucosamine 1-phosphate + CoA + H+ | cytosol | 2.3.1.157 | SMU58_RS06060 and SMU58_RS06060 | -
GLNSP1: glutamine synthetase (uaaAgld) | ATP + Ammonium + Undecaprenyl-diphospho-N-acetylmuramoyl-(N-acetylglucosamine)-L-alanyl-D-glutamyl-L-lysyl-D-alanyl-D-alanine -> ADP + H+ + phosphate + Undecaprenyl-diphospho-N-acetylmuramoyl-(N-acetylglucosamine)-L-alanyl-D-glutaminyl-L-lysyl-D-alanyl-D-alanine | cytosol | 6.3.1.2 | SMU58_RS06585 | -
HDG3PACT: Hexadecanoyl(palmitoyl)-glycerol-3-phosphate O-acyltransferase | Glycerol 3-phosphate + fa6coa,Iso-C16:0 CoA Isohexadecanoyl-CoA <-> 1-hexadecanoyl-sn-glycerol 3-phosphate + CoA | cytosol | - | WP_002268210.1 or (SMU58_RS09460 and SMU58_RS00745) | -
IHDUDPMG: isoheptadecanoyl-UDP-glucosyltransferase (monoglucosyl) | 1,2-Diisoheptadecanoyl-sn-glycerol + UDPglucose <-> H+ + Monoglucosyl-1,2 diisoheptadecanoylglycerol + UDP | cytosol | - | - | -
IHDUDPG: isoheptadecanoyl-UDP-glucosyltransferase (diglucosyl) | Monoglucosyl-1,2 diisoheptadecanoylglycerol + UDPglucose <-> Diglucosyl-1,2 diisoheptadecanoylglycerol + H+ + UDP | cytosol | - | - | -
TECA1SI17: isoheptadecanoyl-lipoteichoic acid synthesis (n=24), linked, unsubstituted | 24 CDPglycerol + Diglucosyl-1,2 diisoheptadecanoylglycerol <-> 24 CMP + 24 H+ + Isoheptadecanoyllipoteichoic acid (n=24), linked, unsubstituted | cytosol | 2.7.8.12 | - | -
TECA2SI17: Isoheptadecanoyl-lipoteichoic acid synthesis n=24 linked glucose substituted | Isoheptadecanoyllipoteichoic acid (n=24), linked, unsubstituted + 24 UDPglucose <-> 24 H+ + Isoheptadecanoyllipoteichoic acid (n=24), linked, glucose substituted + 24 UDP | cytosol | - | - | -
TECA3SI17: Isoheptadecanoyl-lipoteichoic acid synthesis n=24 unlinked D-alanine substituted | 24 D-alanine + 24 ATP + Isoheptadecanoyllipoteichoic acid (n=24), linked, unsubstituted -> 24 AMP + 24 H2O + Isoheptadecanoyllipoteichoic acid (n=24), linked, D-alanine substituted + 24 Diphosphate | cytosol | - | SMU58_RS01440 | -
TECA5SI17: isoheptadecanoyl-lipoteichoic acid synthesis (n=24), linked, N-acetylglucosamine substituted | Isoheptadecanoyllipoteichoic acid (n=24), linked, unsubstituted + 24 UDP-N-acetyl-alpha-D-glucosamine(2-) <-> 24 H+ + Isoheptadecanoyllipoteichoic acid (n=24), linked, N-acetyl-D-glucosamine + 24 UDP | cytosol | 2.7.8.- | SMU58_RS03960 | -
PGAMT: phosphoglucosamine mutase | D-Glucosamine 1-phosphate <-> D-Glucosamine 6-phosphate | cytosol | 5.4.2.10 | SMU58_RS02845 or glmM | -
SGAT: Stearoyl-glycerol-3-phosphate O-acyltransferase | Glycerol 3-phosphate + Stearoyl-CoA (n-C18:0CoA) -> 1-octadecanoyl-sn-glycerol 3-phosphate + CoA | cytosol | - | WP_002268210.1 or (SMU58_RS00745 and SMU58_RS09460) | -
SUDPMGT: Stearoyl-UDP-glucosyltransferase monoglucosyl | 1,2-Diacyl-sn-glycerol (dioctadecanoyl, n-C18:0) + UDPglucose -> H+ + Monoglucosyl-1,2 distearoylglycerol + UDP | cytosol | - | - | -
SUDPDGT: Stearoyl-UDP-glucosyltransferase diglucosyl | Monoglucosyl-1,2 distearoylglycerol + UDPglucose -> Diglucosyl-1,2 distearoylglycerol + H+ + UDP | cytosol | - | - | -
TECA1S180: stearoyl-lipoteichoic acid synthesis (n=24), linked, unsubstituted | 24 CDPglycerol + Diglucosyl-1,2 distearoylglycerol <-> 24 CMP + 24 H+ + Stearoyllipoteichoic acid (n=24), linked, unsubstituted | cytosol | 2.7.8.12 | - | -
TECA2S180: Stearoyl-lipoteichoic acsd synthesis n=24 linked glucose substituted | Stearoyllipoteichoic acid (n=24), linked, unsubstituted + 24 UDPglucose <-> 24 H+ + Stearoyllipoteichoic acid (n=24), linked, glucose substituted + 24 UDP | cytosol | - | - | -
TECA3S180: Stearoyl-lipoteichoic acid synthesis n=24 unlinked D-alanine substituted | 24 D-alanine + 24 ATP + Stearoyllipoteichoic acid (n=24), linked, unsubstituted -> 24 AMP + 24 H2O + 24 Diphosphate + Stearoyllipoteichoic acid (n=24), linked, D-alanine substituted | cytosol | - | SMU58_RS01440 | -
TECA5S180: stearoyl-lipoteichoic acid synthesis (n=24), linked, N-acetylglucosamine substituted | Stearoyllipoteichoic acid (n=24), linked, unsubstituted + 24 UDP-N-acetyl-alpha-D-glucosamine(2-) <-> 24 H+ + Stearoyllipoteichoic acid (n=24), linked, N-acetyl-D-glucosamine + 24 UDP | cytosol | 2.7.8.- | SMU58_RS03960 | -
TDG3PACT: Tetradecanoyl-CoA(myristoyl)-glycerol-3-phosphate O-acyltransferase | Glycerol 3-phosphate + Tetradecanoyl-CoA (n-C14:0CoA) <-> 1-tetradecanoyl-sn-glycerol 3-phosphate + CoA | cytosol | - | WP_002268210.1 or (SMU58_RS09460 and SMU58_RS00745) | -
TDPDRE: DTDP-4-Dehydrorhamnose 3, 5-Epimerase | dTDP-4-dehydro-6-deoxy-alpha-D-glucose(2-) -> dTDP-4-dehydro-6-deoxy-L-mannose(2-) | cytosol | 5.1.3.13 | WP_002264623.1 or SMU58_RS02980 | -
TECA1SAI17: anteisoheptadecanoyl-lipoteichoic acid synthesis (n=24), linked, unsubstituted | 24 CDPglycerol + Diglucosyl-1,2 dianteisoheptadecanoylglycerol <-> Anteisoheptadecanoyllipoteichoic acid (n=24), linked, unsubstituted + 24 CMP + 24 H+ | cytosol | 2.7.8.12 | - | -
TECA2SAI17: Anteisoheptadecanoyl-lipoteichoic acid synthesis n=24 linked glucose substituted | Anteisoheptadecanoyllipoteichoic acid (n=24), linked, unsubstituted + 24 UDPglucose <-> Anteisoheptadecanoyllipoteichoic acid (n=24), linked, glucose substituted + 24 H+ + 24 UDP | cytosol | - | - | -
TECA3SAI17: Anteisoheptadecanoyl-lipoteichoic acid synthesis n=24 unlinked D-alanine substituted | Anteisoheptadecanoyllipoteichoic acid (n=24), linked, unsubstituted + 24 D-alanine + 24 ATP -> Anteisoheptadecanoyllipoteichoic acid (n=24), linked, D-alanine substituted + 24 AMP + 24 H2O + 24 Diphosphate | cytosol | - | SMU58_RS01440 | -
TECA5SAI17: anteisoheptadecanoyl-lipoteichoic acid synthesis (n=24), linked, N-acetylglucosamine substituted | Anteisoheptadecanoyllipoteichoic acid (n=24), linked, unsubstituted + 24 UDP-N-acetyl-alpha-D-glucosamine(2-) <-> Anteisoheptadecanoyllipoteichoic acid (n=24), linked, N-acetyl-D-glucosamine + 24 H+ + 24 UDP | cytosol | 2.7.8.- | SMU58_RS03960 | -
TECA3S140: Myristoyl-lipoteichoic acid synthesis n=24 unlinked D-alanine substituted | 24 D-alanine + 24 ATP + Myristoyllipoteichoic acid (n=24), linked, unsubstituted -> 24 AMP + 24 H2O + Myristoyllipoteichoic acid (n=24), linked, D-alanine substituted + 24 Diphosphate | cytosol | - | SMU58_RS01440 | -
TECA3S160: Palmitoyl-lipoteichoic acid synthesis n=24 unlinked D-alanine substituted | 24 D-alanine + 24 ATP + Palmitoyllipoteichoic acid (n=24), linked, unsubstituted -> 24 AMP + 24 H2O + Palmitoyllipoteichoic acid (n=24), linked, D-alanine substituted + 24 Diphosphate | cytosol | - | SMU58_RS01440 | -
TECA3SAI15: Anteisopentadecanoyl-lipoteichoic acid synthesis n=24 unlinked D-alanine substituted | Anteisopentadecanoyllipoteichoic acid (n=24), linked, unsubstituted + 24 D-alanine + 24 ATP -> Anteisopentadecanoyllipoteichoic acid (n=24), linked, D-alanine substituted + 24 AMP + 24 H2O + 24 Diphosphate | cytosol | - | SMU58_RS01440 | -
TECA3SI14: Isotetradecanoyl-lipoteichoic acid synthesis n=24 unlinked D-alanine substituted | 24 D-alanine + 24 ATP + Isotetradecanoyllipoteichoic acid (n=24), linked, unsubstituted -> 24 AMP + 24 H2O + Isotetradecanoyllipoteichoic acid (n=24), linked, D-alanine substituted + 24 Diphosphate | cytosol | - | SMU58_RS01440 | -
TECA3SI15: Isopentadecanoyl-lipoteichoic acid synthesis n=24 unlinked D-alanine substituted | 24 D-alanine + 24 ATP + Isopentadecanoyllipoteichoic acid (n=24), linked, unsubstituted -> 24 AMP + 24 H2O + Isopentadecanoyllipoteichoic acid (n=24), linked, D-alanine substituted + 24 Diphosphate | cytosol | - | SMU58_RS01440 | -
TECA3SI16: Isohexadecanoyl-lipoteichoic acid synthesis n=24 unlinked D-alanine substituted | 24 D-alanine + 24 ATP + Isohexadecanoyllipoteichoic acid (n=24), linked, unsubstituted -> 24 AMP + 24 H2O + Isohexadecanoyllipoteichoic acid (n=24), linked, D-alanine substituted + 24 Diphosphate | cytosol | - | SMU58_RS01440 | -
TECA5S140: myristoyl-lipoteichoic acid synthesis (n=24), linked, N-acetylglucosamine substituted | Myristoyllipoteichoic acid (n=24), linked, unsubstituted + 24 UDP-N-acetyl-alpha-D-glucosamine(2-) <-> 24 H+ + Myristoyllipoteichoic acid (n=24), linked, N-acetyl-D-glucosamine + 24 UDP | cytosol | 2.7.8.- | SMU58_RS03960 | -
TECA5S160: palmitoyl-lipoteichoic acid synthesis (n=24), linked, N-acetylglucosamine substituted | Palmitoyllipoteichoic acid (n=24), linked, unsubstituted + 24 UDP-N-acetyl-alpha-D-glucosamine(2-) <-> 24 H+ + Palmitoyllipoteichoic acid (n=24), linked, N-acetyl-D-glucosamine + 24 UDP | cytosol | 2.7.8.- | SMU58_RS03960 | -
TECA5SAI15: anteisopentadecanoyl-lipoteichoic acid synthesis (n=24), linked, N-acetylglucosamine substituted | Anteisopentadecanoyllipoteichoic acid (n=24), linked, unsubstituted + 24 UDP-N-acetyl-alpha-D-glucosamine(2-) <-> Anteisopentadecanoyllipoteichoic acid (n=24), linked, N-acetyl-D-glucosamine + 24 H+ + 24 UDP | cytosol | 2.7.8.- | SMU58_RS03960 | -
TECA5SI14: isotetradecanoyl-lipoteichoic acid synthesis (n=24), linked, N-acetylglucosamine substituted | Isotetradecanoyllipoteichoic acid (n=24), linked, unsubstituted + 24 UDP-N-acetyl-alpha-D-glucosamine(2-) <-> 24 H+ + Isotetradecanoyllipoteichoic acid (n=24), linked, N-acetyl-D-glucosamine + 24 UDP | cytosol | 2.7.8.- | SMU58_RS03960 | -
TECA5SI15: isopentadecanoyl-lipoteichoic acid synthesis (n=24), linked, N-acetylglucosamine substituted | Isopentadecanoyllipoteichoic acid (n=24), linked, unsubstituted + 24 UDP-N-acetyl-alpha-D-glucosamine(2-) <-> 24 H+ + Isopentadecanoyllipoteichoic acid (n=24), linked, N-acetyl-D-glucosamine + 24 UDP | cytosol | 2.7.8.- | SMU58_RS03960 | -
TECA5SI16: isohexadecanoyl-lipoteichoic acid synthesis (n=24), linked, N-acetylglucosamine substituted | Isohexadecanoyllipoteichoic acid (n=24), linked, unsubstituted + 24 UDP-N-acetyl-alpha-D-glucosamine(2-) <-> 24 H+ + Isohexadecanoyllipoteichoic acid (n=24), linked, N-acetyl-D-glucosamine + 24 UDP | cytosol | 2.7.8.- | SMU58_RS03960 | -
UAPGR: UDP-N-acetylenolpyruvoylglucosamine reductase | H+ + NADPH + UDP-N-acetyl-3-O-(1-carboxyvinyl)-D-glucosamine -> NADP+ + UDP-N-acetylmuramate | cytosol | 1.1.1.158 | WP_002266938.1 or SMU58_RS05195 | -
UAMAS: UDP-N-acetylmuramoyl-L-alanine synthetase | L-alanine + ATP + UDP-N-acetylmuramate -> ADP + H+ + phosphate + UDP-N-acetylmuramoyl-L-alanine | cytosol | 6.3.2.8 | SMU58_RS01245 | -
UAMAGS: UDP-N-acetylmuramoyl-L-alanyl-D-glutamate synthetase | ATP + D-Glutamate + UDP-N-acetylmuramoyl-L-alanine -> ADP + H+ + phosphate + UDP-N-acetylmuramoyl-L-alanyl-D-glutamate | cytosol | 6.3.2.9 | murD or SMU58_RS03340 | -
AMAGLL: UDP-N-acetylmuramoyl-L-alanyl-D-glutamate:L-lysine ligase | ATP + L-lysine + UDP-N-acetylmuramoyl-L-alanyl-D-glutamate <-> ADP + H+ + phosphate + UDP-N-acetylmuramoyl-L-alanyl-alpha-D-glutamyl-L-lysine | cytosol | - | WP_002268013.1 or SMU58_RS06360 | -
UAAGDS: UDP-N-acetylmuramoyl-L-alanyl-D-glutamyl-meso-2,6-diaminopimelate synthetase | meso-2,6-Diaminoheptanedioate + ATP + UDP-N-acetylmuramoyl-L-alanyl-D-glutamate -> ADP + H+ + phosphate + UDP-N-acetylmuramoyl-L-alanyl-D-gamma-glutamyl-meso-2,6-diaminopimelate | cytosol | 6.3.2.13 | I6L88_RS01375 | -
UGMDDS: UDP-N-acetylmuramoyl-L-alanyl-D-glutamyl-meso-2,6-diaminopimeloyl-D-alanyl-D-alanine synthetase | D-Alanyl-D-alanine + ATP + UDP-N-acetylmuramoyl-L-alanyl-D-gamma-glutamyl-meso-2,6-diaminopimelate -> ADP + H+ + phosphate + UDP-N-acetylmuramoyl-L-alanyl-D-glutamyl-meso-2,6-diaminopimeloyl-D-alanyl-D-alanine | cytosol | 6.3.2.15 | - | -
UDCPDPS: Undecaprenyl diphosphate synthase | Farnesyl diphosphate + 8 Isopentenyl diphosphate -> 8 Diphosphate + Undecaprenyl diphosphate | cytosol | 2.5.1.31 | SMU58_RS06785 | -
URFGTT | 2-Octaprenyl-6-methoxy-1,4-benzoquinone + S-Adenosyl-L-methionine -> 2-Octaprenyl-3-methyl-6-methoxy-1,4-benzoquinone + S-Adenosyl-L-homocysteine + H+ | cytosol | 2.1.1.- | - | -